Path2Models BMID000000141644: Fructose and mannose metabolism
Organism: Chlamydophila pecorum (strain ATCC VR-628 / E58)
8 reactions and 10 genes.
The model assigns no subsystems; reactions are grouped by the KEGG pathway of their KEGG reaction, so a group may be only a fragment of its pathway. Arrows are two-way because the pipeline did not curate directions.

1. D-fructose-1,6-bisphosphate D-glyceraldehyde-3-phosphate-lyase (glycerone-phosphate-forming), EC 4.1.2.13
   D-fructofuranose 1,6-bisphosphate(4-) ⇌ D-glyceraldehyde 3-phosphate + glycerone phosphate  (intracellular)
   Genes: G5S_0856 or MetaCyc_GHCA_791_MONOMER

2. D-glyceraldehyde-3-phosphate aldose-ketose-isomerase, EC 5.3.1.1
   glycerone phosphate ⇌ D-glyceraldehyde 3-phosphate  (intracellular)
   Genes: G5S_0651 or MetaCyc_GHCA_598_MONOMER

3. D-Fructose 1-phosphate D-glyceraldehyde-3-phosphate-lyase, EC 4.1.2.13
   D-glyceraldehyde + glycerone phosphate ⇌ D-fructofuranose 1-phosphate(2-)  (intracellular)
   Genes: G5S_0856 or MetaCyc_GHCA_791_MONOMER

4. ATP:D-fructose-6-phosphate 1-phosphotransferase, EC 2.7.1.11
   H(+) + D-fructofuranose 1,6-bisphosphate(4-) + ADP ⇌ ATP + beta-D-fructofuranose 6-phosphate(2-)  (intracellular)
   Genes: G5S_0983

5. diphosphate:D-fructose-6-phosphate 1-phosphotransferase, EC 2.7.1.90
   H(+) + D-fructofuranose 1,6-bisphosphate(4-) + phosphate ⇌ diphosphate(3-) + beta-D-fructofuranose 6-phosphate(2-)  (intracellular)
   Genes: G5S_0985 or G5S_0983 or MetaCyc_GHCA_902_MONOMER or MetaCyc_GHCA_904_MONOMER

6. D-Fructose-1,6-bisphosphate 1-phosphohydrolase, EC 3.1.3.11
   H2O + D-fructofuranose 1,6-bisphosphate(4-) ⇌ beta-D-fructofuranose 6-phosphate(2-) + phosphate  (intracellular)
   Genes: G5S_0983

7. D-mannose 6-phosphate 1,6-phosphomutase, EC 5.4.2.8
   alpha-D-mannose 1-phosphate(2-) ⇌ D-mannopyranose 6-phosphate(2-)  (intracellular)
   Genes: G5S_0682 or MetaCyc_GHCA_625_MONOMER

8. R02438
   L-rhamnofuranose ⇌ L-rhamnopyranose  (intracellular)

Genes: G5S_0856, MetaCyc_GHCA_791_MONOMER, G5S_0651, MetaCyc_GHCA_598_MONOMER, G5S_0983, G5S_0682, MetaCyc_GHCA_625_MONOMER, G5S_0985, MetaCyc_GHCA_902_MONOMER, MetaCyc_GHCA_904_MONOMER